One subsystem of Model Exported from COBRA Toolbox (emilpaulitz/PCM), a genome-scale metabolic model of an organism or community that the file does not name: 13 reactions and 2 genes.

1. NAD+ phosphohydrolase, EC 3.6.1.22, 3.6.1.9
   H2O, water + NAD+ + 0.00900115 prot_Q94A82 => Adenosine 5-monophosphate + 2 H+, proton + Nicotinamide D-ribonucleotide  (chloroplast)
   Genes: At5g20070
   Note: Imported from aragem model, gpr from Uniprot

2. ATP:nicotinamide-nucleotide adenylyltransferase, EC 2.7.7.1, 2.7.7.18
   Adenosine 5-triphosphate + H+, proton + Nicotinamide D-ribonucleotide + 0.447296 prot_standard => Diphosphate, Pyrophosphate + NAD+  (chloroplast)
   Note: Evidence and GPR from Uniprot or BRENDA

3. nicotinamide amidohydrolase, EC 3.5.1.19
   H2O, water + H+, proton + Nicotinamide + 0.447296 prot_standard => Nicotinate + Ammonia  (chloroplast)
   Note: Evidence and GPR from Uniprot or BRENDA

4. 5-phospho-alpha-D-ribose 1-diphosphate:nicotinate ligase (ADP, diphosphate-forming), EC 6.3.4.21
   H2O, water + Adenosine 5-triphosphate + Nicotinate + 5-Phosphoribosyl 1-pyrophosphate + 0.447296 prot_standard => Adenosine 5-diphosphate + Orthophosphate + Diphosphate, Pyrophosphate + H+, proton + Nicotinic acid ribonucleotide  (chloroplast)
   Note: Evidence and GPR from Uniprot or BRENDA

5. ATP:nicotinamide-nucleotide adenylyltransferase, EC 2.7.7.1, 2.7.7.18
   Adenosine 5-triphosphate + H+, proton + Nicotinic acid ribonucleotide + 0.447296 prot_standard => Diphosphate, Pyrophosphate + Deamino-NAD+  (chloroplast)
   Note: Evidence and GPR from Uniprot or BRENDA

6. deamido-NAD+:ammonia ligase (AMP-forming), EC 6.3.1.5, 6.3.5.1
   Adenosine 5-triphosphate + Deamino-NAD+ + Ammonia + 0.447296 prot_standard => Adenosine 5-monophosphate + Diphosphate, Pyrophosphate + H+, proton + NAD+  (chloroplast)
   Note: Evidence and GPR from Uniprot or BRENDA

7. deamido-NAD+:L-glutamine amido-ligase (AMP-forming), EC 6.3.5.1
   H2O, water + Adenosine 5-triphosphate + Glutamine + Deamino-NAD+ + 0.447296 prot_standard => Adenosine 5-monophosphate + Diphosphate, Pyrophosphate + Glutamate + H+, proton + NAD+  (chloroplast)
   Note: Evidence and GPR from Uniprot or BRENDA

8. deamino-NAD+ nucleotidohydrolase, EC 3.6.1.22, 3.6.1.9
   H2O, water + Deamino-NAD+ + 0.00900115 prot_Q94A82 => Adenosine 5-monophosphate + 2 H+, proton + Nicotinic acid ribonucleotide  (chloroplast)
   Genes: At5g20070
   Note: Imported from aragem model, gpr from Uniprot

9. NADPH:NAD+ oxidoreductase, EC 1.6.1.1, 1.6.1.2, 1.6.1.3
   NADPH + NAD+ + 0.447296 prot_standard => NADH + NADP+  (chloroplast)

10. NADPH:NAD+ oxidoreductase (reversible), EC 1.6.1.1, 1.6.1.2, 1.6.1.3
   NADH + NADP+ + 0.447296 prot_standard => NADPH + NAD+  (chloroplast)

11. NADP+ 2'-phosphohydrolase, EC 3.1.3.108
   H2O, water + NADP+ + 0.447296 prot_standard => Orthophosphate + NAD+  (chloroplast)
   Note: Evidence and GPR from Uniprot or BRENDA

12. L-aspartate:oxygen oxidoreductase, EC 1.4.3.16
   O2, oxygen + Aspartate + 1.56284 prot_G01419 => Hydrogen peroxide + iminoaspartate  (chloroplast)
   Genes: ATws_4_5G22510

13. succinate-semialdehyde:NAD+ oxidoreductase, EC 1.2.1.16, 1.2.1.24
   H2O, water + Succinate semialdehyde + NAD+ + 0.447296 prot_standard => NADH + Succinate + H+, proton  (chloroplast)
   Note: Evidence and GPR from Uniprot or BRENDA

Genes: At5g20070, ATws_4_5G22510

Subsystem: Nicotinate and nicotinamide metabolism